PHAs Metabolism in an organism or community that the file does not name
Subsystem of SRR9219933.asm1 (Gibbons-Lab/2021_microbiome_course_data), a genome-scale metabolic model of an organism or community that the file does not name. It holds 82 reactions and 2 genes.
The model file names no subsystems; reactions are grouped by the subsystem or pathway that their identifiers have in BiGG, VMH, KEGG or MetaCyc, so a group may be only a fragment of its pathway.

1. 3R  3 Hydroxyacyl CoANADP oxidoreductase (RHACOAR100), EC 1.1.1.36
   3-Oxodecanoyl-CoA + H+ + NADPH <-> (R)-Hydroxydecanoyl-CoA + NADP+  (cytosol)
   Genes: k141_46_749
   MetaNetX MNXR104020

2. R hydroxy acyl CoA thioesterase  C100 (RHACOAE100)
   (R)-Hydroxydecanoyl-CoA + H2O -> 3 hydroxydecanoic acid + CoA + H+  (cytosol)
   Genes: k141_46_370

3. 3R  3 Hydroxyacyl CoANADP oxidoreductase (RHACOAR101)
   3 oxo 4Z decenoyl CoA + H+ + NADPH <-> 3 Hydroxy 4Z decenoyl CoA + NADP+  (cytosol)
   Genes: k141_46_749

4. 3 hydroxyacyl Coa dehydratase   R  3 hydroxy  4Z  decenyl CoA (RECOAH26)
   3 Hydroxy 4Z decenoyl CoA <-> 2 trans 4 cis decadienoyl CoA + H2O  (cytosol)

5. R hydroxy phenyl acyl CoA thioesterase  C101 (RHACOAEP101)
   3 Hydroxy 4Z decenoyl CoA + H2O -> 3 Hydroxy 4Z decenic acid + CoA + H+  (cytosol)
   Genes: k141_46_370

6. R 3 Hydroxyacid Acyl CoA Synthetase  C101 (ACSPHAC101)
   3 Hydroxy 4Z decenic acid + ATP + CoA -> 3 Hydroxy 4Z decenoyl CoA + AMP + Diphosphate  (cytosol)

7. R  Hydroxyacyl CoANADP oxidoreductase (RHACOAR120)
   3-Oxododecanoyl-CoA + H+ + NADPH <-> (R)-3-Hydroxydodecanoyl-CoA + NADP+  (cytosol)
   Genes: k141_46_749
   Rhea 45848, 45849; MetaNetX MNXR104021

8. R hydroxy acyl CoA thioesterase  C120 (RHACOAE120)
   (R)-3-Hydroxydodecanoyl-CoA + H2O -> 3 Hydroxydodecanoic acid + CoA + H+  (cytosol)
   Genes: k141_46_370

9. R 3 Hydroxyacid Acyl CoA Synthetase  C120 (ACSPHAC120)
   3 Hydroxydodecanoic acid + ATP + CoA -> (R)-3-Hydroxydodecanoyl-CoA + AMP + Diphosphate  (cytosol)

10. R  Hydroxyacyl CoANADP oxidoreductase (RHACOAR121d5)
   3 oxo 5Z dodedecenyl CoA + H+ + NADPH <-> (R)-Hydroxydodecanoyl-5-en-CoA + NADP+  (cytosol)
   Genes: k141_46_749

11. 3 hydroxyacyl Coa dehydratase   3R  3 hydroxy  5Z  dodedecenyl CoA (RECOAH22)
   (R)-Hydroxydodecanoyl-5-en-CoA <-> Trans cis dodedeca 2 5 dienoyl CoA + H2O  (cytosol)

12. R hydroxy acyl CoA thioesterase  C121 (RHACOAE121)
   (R)-Hydroxydodecanoyl-5-en-CoA + H2O -> 3 Hydroxydodecanoic 5 en acid + CoA + H+  (cytosol)
   Genes: k141_46_370

13. R 3 Hydroxyacid Acyl CoA Synthetase  C121 (ACSPHAC121)
   3 Hydroxydodecanoic 5 en acid + ATP + CoA -> (R)-Hydroxydodecanoyl-5-en-CoA + AMP + Diphosphate  (cytosol)

14. R  Hydroxyacyl CoANADP oxidoreductase (RHACOAR121d6)
   3 oxo 6Z dodedecenyl CoA + H+ + NADPH <-> 3 hydroxy 6Z dodedecenyl CoA + NADP+  (cytosol)
   Genes: k141_46_749

15. 3 hydroxyacyl Coa dehydratase   R  3 hydroxy  6Z  dodedecenyl CoA (RECOAH25)
   3 hydroxy 6Z dodedecenyl CoA <-> Trans cis dodedec 2 6 dienoyl CoA + H2O  (cytosol)

16. R hydroxy acyl CoA thioesterase  C121d6 (RHACOAE121d6)
   3 hydroxy 6Z dodedecenyl CoA + H2O -> 3 Hydroxydodecanoic 6 en acid + CoA + H+  (cytosol)
   Genes: k141_46_370

17. R 3 Hydroxyacid Acyl CoA Synthetase  C121d6 (ACSPHAC121d6)
   3 Hydroxydodecanoic 6 en acid + ATP + CoA -> 3 hydroxy 6Z dodedecenyl CoA + AMP + Diphosphate  (cytosol)

18. 3R  3 Hydroxyacyl CoANADP oxidoreductase (RHACOAR140), EC 1.1.1.36
   3-Oxotetradecanoyl-CoA + H+ + NADPH <-> (R)-3-hydroxytetradecanoyl-coa + NADP+  (cytosol)
   Genes: k141_46_749
   MetaNetX MNXR104022

19. R hydroxy acyl CoA thioesterase  C140 (RHACOAE140)
   (R)-3-hydroxytetradecanoyl-coa + H2O -> 3 Hydroxytetradecanoic acid + CoA + H+  (cytosol)
   Genes: k141_46_370

20. R  Hydroxyacyl CoANADP oxidoreductase (RHACOAR141d5)
   3 oxo 5Z tetradecenyl CoA + H+ + NADPH <-> 3 hydroxy 5Z tetradecenyl CoA + NADP+  (cytosol)
   Genes: k141_46_749

21. 3 hydroxyacyl Coa dehydratase   3R  3 hydroxy  5Z  tetradecenyl CoA (RECOAH23)
   3 hydroxy 5Z tetradecenyl CoA <-> H2O + Trans cis tetradeca 2 5 dienoyl CoA  (cytosol)

22. R hydroxy acyl CoA thioesterase  C141 (RHACOAE141d5)
   3 hydroxy 5Z tetradecenyl CoA + H2O -> 3 hydroxy 5Z tetradecenic acid + CoA + H+  (cytosol)
   Genes: k141_46_370

23. R 3 Hydroxyacid Acyl CoA Synthetase  C141 (ACSPHAC141d5)
   3 hydroxy 5Z tetradecenic acid + ATP + CoA -> 3 hydroxy 5Z tetradecenyl CoA + AMP + Diphosphate  (cytosol)

24. R  Hydroxyacyl CoANADP oxidoreductase (RHACOAR141d7)
   3 oxo 7Z tetradecenyl CoA + H+ + NADPH <-> (R)-3-hydroxy-cis-myristol-7-eoyl-CoA + NADP+  (cytosol)
   Genes: k141_46_749

25. 3 hydroxyacyl Coa dehydratase   3R  3 hydroxy  7Z  tetradecenyl CoA (RECOAH21)
   (R)-3-hydroxy-cis-myristol-7-eoyl-CoA <-> H2O + Trans cis tetradeca 2 7 dienoyl CoA  (cytosol)

26. R hydroxy acyl CoA thioesterase  C141 (RHACOAE141)
   (R)-3-hydroxy-cis-myristol-7-eoyl-CoA + H2O -> 3 hydroxy cis myristol 7 en + CoA + H+  (cytosol)
   Genes: k141_46_370

27. R 3 Hydroxyacid Acyl CoA Synthetase  C141 (ACSPHAC141)
   3 hydroxy cis myristol 7 en + ATP + CoA -> (R)-3-hydroxy-cis-myristol-7-eoyl-CoA + AMP + Diphosphate  (cytosol)

28. R  Hydroxyacyl CoANADP oxidoreductase (RHACOAR142)
   3 oxo 5Z 8Z tetradec dienyl CoA + H+ + NADPH <-> 3 hydroxy 5Z 8Z tetradecedienyl CoA + NADP+  (cytosol)
   Genes: k141_46_749

29. 3 hydroxyacyl Coa dehydratase   3R  3 hydroxy 5Z 8Z  tetradecedienyl CoA (RECOAH24)
   3 hydroxy 5Z 8Z tetradecedienyl CoA <-> H2O + Trans cis cis tetradec 2 5 8 trienoyl CoA  (cytosol)

30. R hydroxy acyl CoA thioesterase  C142 (RHACOAE142)
   3 hydroxy 5Z 8Z tetradecedienyl CoA + H2O -> 3 hydroxy 5Z 8Z tetradecedienic acid + CoA + H+  (cytosol)
   Genes: k141_46_370

31. R 3 Hydroxyacid Acyl CoA Synthetase  C142 (ACSPHAC142)
   3 hydroxy 5Z 8Z tetradecedienic acid + ATP + CoA -> 3 hydroxy 5Z 8Z tetradecedienyl CoA + AMP + Diphosphate  (cytosol)

32. 3R  3 Hydroxyacyl CoANADP oxidoreductase (RHACOAR60), EC 1.1.1.36
   3-Oxohexanoyl-CoA + H+ + NADPH <-> (R)-Hydroxyhexanoyl-CoA + NADP+  (cytosol)
   Genes: k141_46_749
   MetaNetX MNXR104023

33. R hydroxy acyl CoA thioesterase  C60 (RHACOAE60)
   (R)-Hydroxyhexanoyl-CoA + H2O -> 3 hydroxyhexanoic acid + CoA + H+  (cytosol)
   Genes: k141_46_370

34. 3R  3 Hydroxyacyl CoANADP oxidoreductase (RHACOAR70)
   3 oxoheptanoyl CoA + H+ + NADPH <-> 3 Hydroxyheptanoyl CoA + NADP+  (cytosol)
   Genes: k141_46_749

35. 3 hydroxyacyl Coa dehydratase   3R  3 hydroxyheptanoyl CoA (RECOAH9)
   3 Hydroxyheptanoyl CoA <-> H2O + Hep 2 enoyl CoA  (cytosol)

36. R hydroxy acyl CoA thioesterase  C70 (RHACOAE70)
   3 Hydroxyheptanoyl CoA + H2O -> 3 hydroxyheptanoic acid + CoA + H+  (cytosol)
   Genes: k141_46_370

37. R 3 Hydroxyacid Acyl CoA Synthetase  C70 (ACSPHAC70)
   3 hydroxyheptanoic acid + ATP + CoA -> 3 Hydroxyheptanoyl CoA + AMP + Diphosphate  (cytosol)

38. 3R  3 Hydroxyacyl CoANADP oxidoreductase (RHACOAR80), EC 1.1.1.36
   3-Oxooctanoyl-CoA + H+ + NADPH <-> (R)-Hydroxyoctanoyl-CoA + NADP+  (cytosol)
   Genes: k141_46_749
   MetaNetX MNXR104024

39. R hydroxy acyl CoA thioesterase  C80 (RHACOAE80)
   (R)-Hydroxyoctanoyl-CoA + H2O -> 3 hydroxyoctanoic acid + CoA + H+  (cytosol)
   Genes: k141_46_370

40. R 3 Hydroxyacid Acyl CoA Synthetase  C80 (ACSPHAC80)
   3 hydroxyoctanoic acid + ATP + CoA -> (R)-Hydroxyoctanoyl-CoA + AMP + Diphosphate  (cytosol)

41. 3R  3 Hydroxyacyl CoANADP oxidoreductase (RHACOAR90)
   3 Oxononanoyl CoA + H+ + NADPH <-> 3 Hydroxynonanoyl CoA + NADP+  (cytosol)
   Genes: k141_46_749

42. 3 hydroxyacyl Coa dehydratase   3R  3 hydroxynonanoyl CoA (RECOAH10)
   3 Hydroxynonanoyl CoA <-> H2O + Nona 2 enoyl CoA  (cytosol)

43. R hydroxy acyl CoA thioesterase  C90 (RHACOAE90)
   3 Hydroxynonanoyl CoA + H2O -> 3 hydroxynonanoic acid + CoA + H+  (cytosol)
   Genes: k141_46_370

44. R 3 Hydroxyacid Acyl CoA Synthetase  C90 (ACSPHAC90)
   3 hydroxynonanoic acid + ATP + CoA -> 3 Hydroxynonanoyl CoA + AMP + Diphosphate  (cytosol)

45. R  Hydroxyacyl CoANADP oxidoreductase (RHACOARP100)
   3 Oxophenyldecanoyl CoA + H+ + NADPH <-> 3 Hydroxyphenyldecanoyl CoA + NADP+  (cytosol)
   Genes: k141_46_749

46. 3 hydroxyacyl Coa dehydratase   3R  3 hydroxyphenyldecanoyl CoA (RECOAH11)
   3 Hydroxyphenyldecanoyl CoA <-> H2O + Phenyl deca 2 enoyl CoA  (cytosol)

47. R hydroxy phenyl acyl CoA thioesterase  Phenyl C100 (RHACOAEP100)
   3 Hydroxyphenyldecanoyl CoA + H2O -> 3 Hydroxy 10 phenyldecanoic acid + CoA + H+  (cytosol)
   Genes: k141_46_370

48. R 3 Hydroxyacid Acyl CoA Synthetase  Phenyl C100 (ACSPHACP100)
   3 Hydroxy 10 phenyldecanoic acid + ATP + CoA -> 3 Hydroxyphenyldecanoyl CoA + AMP + Diphosphate  (cytosol)

49. R  Hydroxyacyl CoANADP oxidoreductase (RHACOARP40)
   3 Oxophenylbutanoyl CoA + H+ + NADPH <-> 3 Hydroxyphenylbutanoyl CoA + NADP+  (cytosol)
   Genes: k141_46_749

50. 3 hydroxyacyl Coa dehydratase   3R  3 hydroxyphenylbutanoyl CoA (RECOAH17)
   3 Hydroxyphenylbutanoyl CoA <-> H2O + 4 Phenyl but 2 enoyl CoA  (cytosol)

51. R hydroxy phenyl acyl CoA thioesterase  Phenyl C40 (RHACOAEP40)
   3 Hydroxyphenylbutanoyl CoA + H2O -> 3 Hydroxyphenylbutanoic acid + CoA + H+  (cytosol)
   Genes: k141_46_370

52. R 3 Hydroxyacid Acyl CoA Synthetase  Phenyl C40 (ACSPHACP40)
   3 Hydroxyphenylbutanoic acid + ATP + CoA -> 3 Hydroxyphenylbutanoyl CoA + AMP + Diphosphate  (cytosol)

53. R  Hydroxyacyl CoANADP oxidoreductase (RHACOARP50)
   3 Oxophenylpentanoyl CoA + H+ + NADPH <-> 3 Hydroxyphenylpentanoyl CoA + NADP+  (cytosol)
   Genes: k141_46_749

54. 3 hydroxyacyl Coa dehydratase   3R  3 hydroxyphenylpentanoyl CoA (RECOAH16)
   3 Hydroxyphenylpentanoyl CoA <-> H2O + Phenyl pent 2 enoyl CoA  (cytosol)

55. R hydroxy phenyl acyl CoA thioesterase  Phenyl C50 (RHACOAEP50)
   3 Hydroxyphenylpentanoyl CoA + H2O -> 3 Hydroxy 5 phenylpentanoic acic + CoA + H+  (cytosol)
   Genes: k141_46_370

56. R 3 Hydroxyacid Acyl CoA Synthetase  Phenyl C50 (ACSPHACP50)
   3 Hydroxy 5 phenylpentanoic acic + ATP + CoA -> 3 Hydroxyphenylpentanoyl CoA + AMP + Diphosphate  (cytosol)

57. R  Hydroxyacyl CoANADP oxidoreductase (RHACOARP60)
   3 Oxophenylhexanoyl CoA + H+ + NADPH <-> 3 Hydroxyphenylhexanoyl CoA + NADP+  (cytosol)
   Genes: k141_46_749

58. 3 hydroxyacyl Coa dehydratase   3R  3 hydroxyphenylhexanoyl CoA (RECOAH15)
   3 Hydroxyphenylhexanoyl CoA <-> H2O + Phenyl hexa 2 enoyl CoA  (cytosol)

59. R hydroxy phenyl acyl CoA thioesterase  Phenyl C60 (RHACOAEP60)
   3 Hydroxyphenylhexanoyl CoA + H2O -> 3 Hydroxy 6 phenylhexanoic acid + CoA + H+  (cytosol)
   Genes: k141_46_370

60. R 3 Hydroxyacid Acyl CoA Synthetase  Phenyl C60 (ACSPHACP60)
   3 Hydroxy 6 phenylhexanoic acid + ATP + CoA -> 3 Hydroxyphenylhexanoyl CoA + AMP + Diphosphate  (cytosol)

61. R  Hydroxyacyl CoANADP oxidoreductase (RHACOARP70)
   3 Oxophenylheptanoyl CoA + H+ + NADPH <-> 3 Hydroxyphenylheptanoyl CoA + NADP+  (cytosol)
   Genes: k141_46_749

62. 3 hydroxyacyl Coa dehydratase   3R  3 hydroxyphenylheptanoyl CoA (RECOAH14)
   3 Hydroxyphenylheptanoyl CoA <-> H2O + Phenyl hepta 2 enoyl CoA  (cytosol)

63. R hydroxy phenyl acyl CoA thioesterase  Phenyl C70 (RHACOAEP70)
   3 Hydroxyphenylheptanoyl CoA + H2O -> 3 Hydroxy 7 phenylheptanoic acid + CoA + H+  (cytosol)
   Genes: k141_46_370

64. R 3 Hydroxyacid Acyl CoA Synthetase  Phenyl C70 (ACSPHACP70)
   3 Hydroxy 7 phenylheptanoic acid + ATP + CoA -> 3 Hydroxyphenylheptanoyl CoA + AMP + Diphosphate  (cytosol)

65. R  Hydroxyacyl CoANADP oxidoreductase (RHACOARP80)
   3 Oxophenyloctanoyl CoA + H+ + NADPH <-> 3 Hydroxyphenyloctanoyl CoA + NADP+  (cytosol)
   Genes: k141_46_749

66. 3 hydroxyacyl Coa dehydratase   3R  3 hydroxyphenyloctanoyl CoA (RECOAH13)
   3 Hydroxyphenyloctanoyl CoA <-> H2O + Phenyl octa 2 enoyl CoA  (cytosol)

67. R hydroxy phenyl acyl CoA thioesterase  Phenyl C80 (RHACOAEP80)
   3 Hydroxyphenyloctanoyl CoA + H2O -> 3 Hydroxy 8 phenyloctanoic acid + CoA + H+  (cytosol)
   Genes: k141_46_370

68. R 3 Hydroxyacid Acyl CoA Synthetase  Phenyl C80 (ACSPHACP80)
   3 Hydroxy 8 phenyloctanoic acid + ATP + CoA -> 3 Hydroxyphenyloctanoyl CoA + AMP + Diphosphate  (cytosol)

69. R  Hydroxyacyl CoANADP oxidoreductase (RHACOARP90)
   3 Oxophenylnonanoyl CoA + H+ + NADPH <-> 3 Hydroxyphenylnonanoyl CoA + NADP+  (cytosol)
   Genes: k141_46_749

70. 3 hydroxyacyl Coa dehydratase   3R  3 hydroxyphenylnonanoyl CoA (RECOAH12)
   3 Hydroxyphenylnonanoyl CoA <-> H2O + Phenyl nona 2 enoyl CoA  (cytosol)

71. R hydroxy phenyl acyl CoA thioesterase  Phenyl C90 (RHACOAEP90)
   3 Hydroxyphenylnonanoyl CoA + H2O -> 3 Hydroxy 9 phenylnonanoic acid + CoA + H+  (cytosol)
   Genes: k141_46_370

72. R 3 Hydroxyacid Acyl CoA Synthetase  Phenyl C90 (ACSPHACP90)
   3 Hydroxy 9 phenylnonanoic acid + ATP + CoA -> 3 Hydroxyphenylnonanoyl CoA + AMP + Diphosphate  (cytosol)

73. R  Hydroxyacyl CoANADP oxidoreductase (RHACOART60)
   3 Oxo 6 acetylthiohexanoyl CoA + H+ + NADPH <-> 3 Hydroxy 6 acetylthiohexanoyl CoA + NADP+  (cytosol)
   Genes: k141_46_749

74. 3 hydroxyacyl Coa dehydratase   3R  3 hydroxy 6 acetylthiohexanoyl CoA (RECOAH19)
   3 Hydroxy 6 acetylthiohexanoyl CoA <-> 6 acetylthiohex 2 enoyl CoA + H2O  (cytosol)

75. R hydroxy acetylthio acyl CoA thioesterase  Acetylthio C60 (RHACOAET60)
   3 Hydroxy 6 acetylthiohexanoyl CoA + H2O -> 3 Hydroxy 6acetylthiohexanoic acid + CoA + H+  (cytosol)
   Genes: k141_46_370

76. R 3 Hydroxyacid Acyl CoA Synthetase  Acetylthio C60 (ACSPHACT60)
   3 Hydroxy 6acetylthiohexanoic acid + ATP + CoA -> 3 Hydroxy 6 acetylthiohexanoyl CoA + AMP + Diphosphate  (cytosol)

77. R 3 Hydroxyacid Acyl CoA Synthetase  C160 (ACSPHAC160)
   3 Hydroxyhexadecanoic acid + ATP + CoA -> 3 Hydroxyhexadecanoyl CoA + AMP + Diphosphate  (cytosol)

78. R hydroxy acyl CoA thioesterase  C160 (RHACOAE160)
   3 Hydroxyhexadecanoyl CoA + H2O -> 3 Hydroxyhexadecanoic acid + CoA + H+  (cytosol)
   Genes: k141_46_370

79. R 3 Hydroxyacid Acyl CoA Synthetase  C50 (ACSPHAC50)
   3 Hydroxypentanoic acid + ATP + CoA -> 3 Hydroxpypentoyl CoA + AMP + Diphosphate  (cytosol)

80. R hydroxy acyl CoA thioesterase  C50 (RHACOAE50)
   3 Hydroxpypentoyl CoA + H2O -> 3 Hydroxypentanoic acid + CoA + H+  (cytosol)
   Genes: k141_46_370

81. R 3 Hydroxyacid Acyl CoA Synthetase  Acetylthio C40 (ACSPHACT40)
   3 Hydroxy 4 acetylthiobutanoic acid + ATP + CoA -> 3 Hydroxy 4 acetylthiobutanyl CoA + AMP + Diphosphate  (cytosol)

82. R hydroxy acetylthio acyl CoA thioesterase  Acetylthio C40 (RHACOAET40)
   3 Hydroxy 4 acetylthiobutanyl CoA + H2O -> 3 Hydroxy 4 acetylthiobutanoic acid + CoA + H+  (cytosol)
   Genes: k141_46_370

Genes: k141_46_370, k141_46_749